Plant polysaccharide degradation in Eubacterium sp 14 2
Subsystem of AGORA2 Eubacterium sp 14 2, a genome-scale metabolic model of Eubacterium sp 14 2, version 2.01. It holds 4 reactions and 4 genes.

reaction | equation | compartment | EC | gene rule | PMID
STYSGH: a-galactosidase (stachyose) | Water + Stachyose ⇌ D-Galactose + Raffinose | cytosol | 3.2.1.22 | C805_RS23810 or C805_RS20555 or C805_RS16895 | -
RAFGH: Raffinose galactohydrolase | Water + Raffinose → D-Galactose + Sucrose | cytosol | 3.2.1.22 | C805_RS20555 or C805_RS23810 or C805_RS16895 | -
RAFH: raffinose hydrolyzing enzyme | Water + Raffinose → D-Fructose + Melibiose | cytosol | 3.2.1.26 | C805_RS16805 | -
GALS3: a-galactosidase (melibiose) | Water + Melibiose → D-Galactose + D-glucose | cytosol | 3.2.1.22 | C805_RS23810 or C805_RS20555 or C805_RS16895 | -